O-Antigen nucleotide sugar biosynthesis - Ralstonia solanacearum CFBP2957
KEGG pathway rsc00541
Organism: Ralstonia solanacearum CFBP2957 (Prokaryotes > Bacteria > Betaproteobacteria > Ralstonia)
Projected from a reference pathway through KEGG orthologs, so not all of it need apply to this organism.
Class: Metabolism > Glycan biosynthesis and metabolism

The O-antigen is a repetitive glycan polymer with a repeat unit of two to six sugar residues, and comprises the outermost and immunogenic domain of the lipopolysaccharide (map00540). Most of the sugar residues are derived from nucleotide sugars and the genes for their biosynthesis seem to be well conserved among Gram-negative bacterial species. They include UDP-sugars synthesized from Glc-1P via UDP-Glc or from GlcNAc-1P via UDP-GlcNAc, GDP-sugars synthesized from Fru-6P via GDP-Man, and dTDP-sugars and CDP-sugars synthesized from Glc-1P via dTDP-Glc and CDP-Glc, respectively. CMP-sugars are also synthesized from UDP-GlcNAc. The O-antigen nucleotide sugar biosynthesis genes often form gene clusters with glycosyltransferase genes and other processing genes such as for translocation and polymerization.

dTDP-L-Rha biosynthesis, Glc-1P => dTDP-L-Rha (module M00793, complete in this genome):
Step 1: D-Glucose 1-phosphate => dTDP-glucose. dTTP + D-Glucose 1-phosphate <=> Diphosphate + dTDP-glucose (R02328, EC 2.7.7.24). Catalysed by glucose-1-phosphate thymidylyltransferase: rfbA (RCFBP_20731).
Step 2: dTDP-glucose => dTDP-4-oxo-6-deoxy-D-glucose. dTDP-glucose <=> dTDP-4-oxo-6-deoxy-D-glucose + H2O (R06513, EC 4.2.1.46). Catalysed by dTDP-glucose 4,6-dehydratase: rfbB (RCFBP_20733).
Step 3: dTDP-4-oxo-6-deoxy-D-glucose <=> dTDP-4-dehydro-beta-L-rhamnose (R06514, EC 5.1.3.13). Catalysed by dTDP-4-dehydrorhamnose 3,5-epimerase: rfbC (RCFBP_20730).
Step 4: dTDP-4-dehydro-beta-L-rhamnose => dTDP-L-rhamnose. dTDP-L-rhamnose + NADP+ <=> dTDP-4-dehydro-beta-L-rhamnose + NADPH + H+ (R02777, EC 1.1.1.133). Catalysed by dTDP-4-dehydrorhamnose reductase: rfbD (RCFBP_20732).

Further reactions:
- UDP-glucose => UDP-glucuronate. UDP-glucose + H2O + 2 NAD+ <=> UDP-glucuronate + 2 NADH + 2 H+ (R00286, EC 1.1.1.22). Catalysed by UDPglucose 6-dehydrogenase: ugd (RCFBP_20568).
- CDP-4-dehydro-6-deoxy-D-glucose => CDP-4-dehydro-3,6-dideoxy-D-glucose. CDP-4-dehydro-3,6-dideoxy-D-glucose + NAD+ + H2O <=> CDP-4-dehydro-6-deoxy-D-glucose + NADH + H+ (R03391, EC 1.17.1.1). Catalysed by CDP-4-dehydro-6-deoxyglucose reductase, E3: RCFBP_10992.
- CDP-4-dehydro-6-deoxy-D-glucose => CDP-4-dehydro-3,6-dideoxy-D-glucose. CDP-4-dehydro-3,6-dideoxy-D-glucose + NADP+ + H2O <=> CDP-4-dehydro-6-deoxy-D-glucose + NADPH + H+ (R03392, EC 1.17.1.1). Catalysed by CDP-4-dehydro-6-deoxyglucose reductase, E3: RCFBP_10992.
- D-Glucose 1-phosphate <=> UDP-glucose. UTP + D-Glucose 1-phosphate <=> Diphosphate + UDP-glucose (R00289, EC 2.7.7.9). Catalysed by UTP--glucose-1-phosphate uridylyltransferase: galU (RCFBP_11155).
- N-Acetyl-alpha-D-glucosamine 1-phosphate => UDP-N-acetyl-alpha-D-glucosamine. UTP + N-Acetyl-alpha-D-glucosamine 1-phosphate <=> Diphosphate + UDP-N-acetyl-alpha-D-glucosamine (R00416, EC 2.7.7.23). Catalysed by bifunctional UDP-N-acetylglucosamine pyrophosphorylase / glucosamine-1-phosphate N-acetyltransferase: glmU (RCFBP_21276).

Compounds on the reference map, across all species:
UDP-glucose; UDP-N-acetyl-alpha-D-glucosamine; UDP-alpha-D-galactose; D-Fructose 6-phosphate; GDP-mannose; D-Glucose 1-phosphate; CMP-N-acetylneuraminate; UDP-glucuronate; UDP-N-acetyl-D-galactosamine; N-Acetylneuraminate; D-Mannose 6-phosphate; GDP-L-fucose; CDP-glucose; UDP-D-galacturonate; D-Mannose 1-phosphate; N-Acetyl-D-mannosamine; dTDP-4-dehydro-beta-L-rhamnose; dTDP-glucose; UDP-N-acetyl-D-mannosamine; CDP-4-dehydro-6-deoxy-D-glucose; GDP-4-dehydro-6-deoxy-D-mannose; CDP-abequose; UDP-L-iduronate; GDP-6-deoxy-D-talose; GDP-6-deoxy-D-mannose; dTDP-6-deoxy-beta-L-talose; dTDP-L-rhamnose; CDP-3,6-dideoxy-D-glucose; CDP-3,6-dideoxy-D-mannose; UDP-alpha-D-galactofuranose; dTDP-4-amino-4,6-dideoxy-D-glucose; CDP-4-dehydro-3,6-dideoxy-D-glucose; dTDP-4-amino-4,6-dideoxy-D-galactose; N-Acetyl-alpha-D-glucosamine 1-phosphate; UDP-N-acetyl-2-amino-2-deoxy-D-glucuronate; UDP-2-acetamido-4-dehydro-2,6-dideoxyglucose; UDP-2-acetamido-4-amino-2,4,6-trideoxy-alpha-D-glucose; dTDP-4-acetamido-4,6-dideoxy-D-glucose; UDP-N-acetyl-D-mannosaminouronate; dTDP-D-fucose; dTDP-4-oxo-6-deoxy-D-glucose; dTDP-3-oxo-6-deoxy-D-glucose; dTDP-3-amino-3,6-dideoxy-D-glucose; UDP-N-acetyl-D-galactosaminuronic acid; CDP-4-dehydro-3,6-dideoxy-D-glucose epimer; CDP-ascarylose; UDP-2,3-diacetamido-2,3-dideoxy-alpha-D-glucuronate; UDP-2,3-diacetamido-2,3-dideoxy-alpha-D-mannuronate; UDP-2-acetamido-2,6-dideoxy-beta-L-arabino-hexos-4-ulose; dTDP-3-amino-3,6-dideoxy-alpha-D-galactopyranose; dTDP-3-dehydro-6-deoxy-alpha-D-galactopyranose; UDP-4-amino-4,6-dideoxy-N-acetyl-beta-L-altrosamine; UDP-2,4-bis(acetamido)-2,4,6-trideoxy-beta-L-altropyranose; 2,4-Bis(acetamido)-2,4,6-trideoxy-beta-L-altropyranose; Pseudaminic acid; CMP-pseudaminic acid; dTDP-3-acetamido-3,6-dideoxy-alpha-D-galactopyranose; UDP-2-acetamido-3-amino-2,3-dideoxy-alpha-D-glucuronate; UDP-2-acetamido-2-deoxy-alpha-D-ribo-hex-3-uluronate; dTDP-4-acetamido-4,6-dideoxy-alpha-D-galactose; GDP-4-dehydro-3,6-dideoxy-alpha-D-mannose; GDP-beta-L-colitose; GDP-4-amino-4,6-dideoxy-alpha-D-mannose; GDP-4-acetamido-4,6-dideoxy-alpha-D-mannose; dTDP-alpha-D-fucofuranose; UDP-2-acetamido-2,6-dideoxy-beta-L-talose; UDP-2-acetamido-2,6-dideoxy-beta-L-lyxo-4-hexulose; UDP-N-acetyl-beta-L-fucosamine; UDP-2-acetamido-2-deoxy-alpha-D-galacturonamide; UDP-2,3-dideoxy-2-acetamido-3-acetamidino-alpha-D-mannuronic acid; UDP-2-acetamido-4-(D-alanylamino)-2,4,6-trideoxy-alpha-D-glucopyranose; UDP-2-acetamido-4-(D-alanylamino)-2,4,6-trideoxy-alpha-D-mannopyranose; 2-Acetamido-4-(D-alanylamino)-2,4,6-trideoxy-D-mannopyranose; 5-N-Acetyl-7-N-(D-alanyl)-legionaminic acid; CMP-5-N-acetyl-7-N-(D-alanyl)-legionaminic acid; UDP-2,4-diacetamido-2,4,6-trideoxy-beta-L-idose; UDP-2,4-diacetamido-2,4,6-trideoxy-beta-L-gulose; 2,4-Diacetamido-2,4,6-trideoxy-beta-L-gulose; 5,7-Diacetamido-3,5,7,9-tetradeoxy-L-glycero-D-galacto-non-2-ulosonic acid; CMP-5,7-diacetamido-3,5,7,9-tetradeoxy-L-glycero-D-galacto-non-2-ulosonic acid; dTDP-3-acetamido-3,6-dideoxy-alpha-D-glucose; UDP-2-acetamido-2,6-dideoxy-beta-L-mannose; UDP-2-acetamido-2,6-dideoxy-beta-L-glucose; UDP-2-acetamido-2,6-dideoxy-alpha-D-galactose; UDP-2-acetamido-2,6-dideoxy-alpha-D-glucose; UDP-2,6-dideoxy-2-acetamidino-beta-L-galactose; UDP-4-amino-4,6-dideoxy-N-acetyl-beta-L-idosamine; GDP-N-formyl-alpha-D-perosamine; UDP-2-acetamido-4-amino-2,4,6-trideoxy-D-galactose; UDP-2-acetamido-2-deoxy-L-altruronic acid

Modules complete in this genome:
- CMP-KDO biosynthesis, ribulose-5P => CMP-KDO (M00063)
- dTDP-L-Rha biosynthesis, Glc-1P => dTDP-L-Rha (M00793)

Related pathways:
- Amino sugar and nucleotide sugar metabolism
